Cardiolipin Biosynthesis CL(14:0/18:1(11Z)/20:4(8Z,11Z,14Z,17Z)/22:1(13Z)) (SMP0096854, PW097877)

Organism: Drosophila melanogaster
Category: Metabolic

Description
Cardiolipin (CL) is an important component of the inner mitochondrial membrane where it constitutes about 20% of the total lipid composition. It is essential for the optimal function of numerous enzymes that are involved in mitochondrial energy metabolism (Wikipedia). Cardiolipin biosynthesis occurs mainly in the mitochondria, but there also exists an alternative synthesis route for CDP-diacylglycerol that takes place in the endoplasmic reticulum. This second route may supplement this pathway. All membrane-localized enzymes are coloured dark green in the image. First, dihydroxyacetone phosphate (or glycerone phosphate) from glycolysis is used by the cytosolic enzyme glycerol-3-phosphate dehydrogenase [NAD(+)] to synthesize sn-glycerol 3-phosphate. Second, the mitochondrial outer membrane enzyme glycerol-3-phosphate acyltransferase esterifies an acyl-group to the sn-1 position of sn-glycerol 3-phosphate to form 1-acyl-sn-glycerol 3-phosphate (lysophosphatidic acid or LPA). Third, the enzyme 1-acyl-sn-glycerol-3-phosphate acyltransferase converts LPA into phosphatidic acid (PA or 1,2-diacyl-sn-glycerol 3-phosphate) by esterifying an acyl-group to the sn-2 position of the glycerol backbone. PA is then transferred to the inner mitochondrial membrane to continue cardiolipin synthesis. Fourth, magnesium-dependent phosphatidate cytidylyltransferase catalyzes the conversion of PA into CDP-diacylglycerol. Fifth, CDP-diacylglycerol--glycerol-3-phosphate 3-phosphatidyltransferase synthesizes phosphatidylglycerophosphate (PGP). Sixth, phosphatidylglycerophosphatase and protein-tyrosine phosphatase dephosphorylates PGP to form phosphatidylglycerol (PG). Last, cardiolipin synthase catalyzes the synthesis of cardiolipin by transferring a phosphatidyl group from a second CDP-diacylglycerol to PG. It requires a divalent metal cation cofactor.

Reactions
1. NADH + Dihydroxyacetone phosphate + Hydrogen Ion => NAD + Glycerol 3-phosphate; enzyme: Glycerol-3-phosphate dehydrogenase [NAD(+)], cytoplasmic (Gpdh)
2. Tetradecanoyl-CoA + Glycerol 3-phosphate => Coenzyme A + LPA(14:0/0:0); enzyme: BcDNA.GH07066 (mino)
3. LPA(14:0/0:0) + cis-Vaccenoyl-CoA => Coenzyme A + PA(14:0/18:1(11Z)); enzyme: 1-acyl-sn-glycerol-3-phosphate acyltransferase (Agpat1)
4. Transport: PA(14:0/18:1(11Z)) [Mitochondrial Outer Membrane] => PA(14:0/18:1(11Z)) [Mitochondrial Inner Membrane]
5. Cytidine triphosphate + PA(14:0/18:1(11Z)) => CDP-DG(14:0/18:1(11Z)) + Pyrophosphate; enzyme: Phosphatidate cytidylyltransferase (CdsA-RA); EC 2.7.7.41
6. CDP-DG(14:0/18:1(11Z)) + Glycerol 3-phosphate => Cytidine monophosphate + PGP(14:0/18:1(11Z)); enzyme: CDP-diacylglycerol--glycerol-3-phosphate 3-phosphatidyltransferase (PL D); EC 2.7.8.5
7. Water + PGP(14:0/18:1(11Z)) => Phosphate + PG(14:0/18:1(11Z)); enzyme: Phosphatidylglycerophosphatase and protein-tyrosine phosphatase 1 (PTPMT1)
8. CDP-DG(20:4(8Z,11Z,14Z,17Z)/22:1(13Z)) + PG(14:0/18:1(11Z)) => CL(14:0/18:1(11Z)/20:4(8Z,11Z,14Z,17Z)/22:1(13Z)) + Cytidine monophosphate; enzyme: Probable cardiolipin synthase (CMP-forming) (CLS)

Linked pathways
Glycolysis via Dihydroxyacetone phosphate

Proteins
Phosphatidate cytidylyltransferase (CdsA-RA, B6IDT4); BcDNA.GH07066 (mino, Q9Y137); 1-acyl-sn-glycerol-3-phosphate acyltransferase (Agpat1, Q9VYJ4); Glycerol-3-phosphate dehydrogenase [NAD(+)], cytoplasmic (Gpdh, Q9VML0); CDP-diacylglycerol--glycerol-3-phosphate 3-phosphatidyltransferase (PL D, Q9VE36); Phosphatidylglycerophosphatase and protein-tyrosine phosphatase 1 (PTPMT1, Q9VCI6); Probable cardiolipin synthase (CMP-forming) (CLS, Q9VBN4)

Metabolites
CDP-DG(14:0/18:1(11Z)); CDP-DG(20:4(8Z,11Z,14Z,17Z)/22:1(13Z)); CL(14:0/18:1(11Z)/20:4(8Z,11Z,14Z,17Z)/22:1(13Z)); Coenzyme A; Cytidine monophosphate; Cytidine triphosphate; Dihydroxyacetone phosphate; Glycerol 3-phosphate; Hydrogen Ion; LPA(14:0/0:0); NAD; NADH; PA(14:0/18:1(11Z)); PG(14:0/18:1(11Z)); PGP(14:0/18:1(11Z)); Phosphate; Pyrophosphate; Tetradecanoyl-CoA; Water; cis-Vaccenoyl-CoA